A KEGG organism pathway
Organism: Trematomus bernacchii (emerald rockcod) (Eukaryotes > Animals > Fishes > other Teleostei) (part 4 of 14)
Derived from the reference map by orthology, which does not show that the pathway is active here.

Reaction sequence 30:
(3) Homogentisate <=> 4-Maleylacetoacetate. Homogentisate + Oxygen <=> 4-Maleylacetoacetate (R02519, EC 1.13.11.5). Catalysed by homogentisate 1,2-dioxygenase: hgd (117483887).
(4) 4-Maleylacetoacetate <=> 4-Fumarylacetoacetate (R03181, EC 5.2.1.2). Catalysed by maleylacetoacetate isomerase: gstz1 (117499524).
(5) 4-Fumarylacetoacetate <=> Acetoacetate + Fumarate. Acetoacetate + Fumarate <=> 4-Fumarylacetoacetate + H2O (R01364, EC 3.7.1.2). Catalysed by fumarylacetoacetase: fah (117479879).

Reaction sequence 31:
(1) GTP <=> Formamidopyrimidine nucleoside triphosphate. GTP + H2O <=> Formamidopyrimidine nucleoside triphosphate (R00428, EC 3.5.4.16). Catalysed by GTP cyclohydrolase IA: gch1 (117471889), gch2 (117473471), 117495823, 117496022.
(2) Formamidopyrimidine nucleoside triphosphate <=> 2,5-Diaminopyrimidine nucleoside triphosphate. Formamidopyrimidine nucleoside triphosphate + H2O <=> 2,5-Diaminopyrimidine nucleoside triphosphate + Formate (R05046, EC 3.5.4.16). Catalysed by GTP cyclohydrolase IA: gch1, gch2, 117495823, 117496022.
(3) 2,5-Diaminopyrimidine nucleoside triphosphate <=> 2,5-Diamino-6-(5'-triphosphoryl-3',4'-trihydroxy-2'-oxopentyl)-amino-4-oxopyrimidine (R05048, EC 3.5.4.16). Catalysed by GTP cyclohydrolase IA: gch1, gch2, 117495823, 117496022.
(4) 2,5-Diamino-6-(5'-triphosphoryl-3',4'-trihydroxy-2'-oxopentyl)-amino-4-oxopyrimidine <=> 7,8-Dihydroneopterin 3'-triphosphate. 7,8-Dihydroneopterin 3'-triphosphate + H2O <=> 2,5-Diamino-6-(5'-triphosphoryl-3',4'-trihydroxy-2'-oxopentyl)-amino-4-oxopyrimidine (R04639, EC 3.5.4.16). Catalysed by GTP cyclohydrolase IA: gch1, gch2, 117495823, 117496022.
(5) 7,8-Dihydroneopterin 3'-triphosphate <=> 6-Pyruvoyltetrahydropterin. 7,8-Dihydroneopterin 3'-triphosphate <=> 6-Pyruvoyltetrahydropterin + Triphosphate (R04286, EC 4.2.3.12). Catalysed by 6-pyruvoyltetrahydropterin/6-carboxytetrahydropterin synthase: pts (117482588).
(6) 6-Pyruvoyltetrahydropterin <=> Tetrahydrobiopterin. Tetrahydrobiopterin + 2 NADP+ <=> 6-Pyruvoyltetrahydropterin + 2 NADPH + 2 H+ (R08208, EC 1.1.1.153). Catalysed by sepiapterin reductase: sprb (117473192), spra (117478898).

Reaction sequence 32:
(1) UDP <=> dUDP. Reaction R02018 (117470256, 117499531, rrm2b, 117498761, 117498768), as in step 7 of reaction sequence 17.
(2) dUDP <=> dUTP. Reaction R02331 (117484704, nme3, nme4, 117493553, nme6, nme7, ak9), as in step 8 of reaction sequence 17.
(3) dUTP <=> dUMP. dUTP + H2O <=> dUMP + Diphosphate (R02100, EC 3.6.1.23). Catalysed by dUTP diphosphatase: dut (117471320).
(4) dUMP <=> dTMP. dUMP + 5,10-Methylenetetrahydrofolate <=> Dihydrofolate + dTMP (R02101, EC 2.1.1.45). Catalysed by thymidylate synthase: tyms (117495379).
(5) dTMP <=> dTDP. ATP + dTMP <=> ADP + dTDP (R02094, EC 2.7.4.9). Catalysed by dTMP kinase: dtymk (117491049).
(6) dTDP <=> dTTP. ATP + dTDP <=> ADP + dTTP (R02093, EC 2.7.4.6). Catalysed by nucleoside-diphosphate kinase: 117484704, nme3, nme4, 117493553, nme6, nme7; adenylate/nucleoside-diphosphate kinase: ak9.

Reaction sequence 33:
(1) UDP-N-acetyl-alpha-D-glucosamine <=> N-Acetyl-D-mannosamine. UDP-N-acetyl-alpha-D-glucosamine + H2O <=> N-Acetyl-D-mannosamine + UDP (R00414, EC 3.2.1.183). Catalysed by bifunctional UDP-N-acetylglucosamine 2-epimerase / N-acetylmannosamine kinase: gne (117474630).
(2) N-Acetyl-D-mannosamine <=> N-Acetyl-D-mannosamine 6-phosphate. ATP + N-Acetyl-D-mannosamine <=> ADP + N-Acetyl-D-mannosamine 6-phosphate (R02705, EC 2.7.1.60). Catalysed by bifunctional UDP-N-acetylglucosamine 2-epimerase / N-acetylmannosamine kinase: gne.
(3) N-Acetyl-D-mannosamine 6-phosphate <=> N-Acetylneuraminate 9-phosphate. N-Acetylneuraminate 9-phosphate + Orthophosphate <=> N-Acetyl-D-mannosamine 6-phosphate + Phosphoenolpyruvate + H2O (R04435, EC 2.5.1.56, 2.5.1.57). Catalysed by sialic acid synthase: nansa (117474709).
(4) N-Acetylneuraminate 9-phosphate <=> N-Acetylneuraminate. N-Acetylneuraminate 9-phosphate + H2O <=> N-Acetylneuraminate + Orthophosphate (R01805, EC 3.1.3.29). Catalysed by N-acylneuraminate-9-phosphatase: nanp (117475707).
(5) N-Acetylneuraminate <=> CMP-N-acetylneuraminate. CTP + N-Acetylneuraminate <=> Diphosphate + CMP-N-acetylneuraminate (R01117, EC 2.7.7.43). Catalysed by N-acylneuraminate/3-deoxy-D-glycero-D-galacto-nononate cytidylyltransferase: 117498140.
(6) CMP-N-acetylneuraminate <=> CMP-N-glycoloylneuraminate. CMP-N-acetylneuraminate + 2 Ferrocytochrome b5 + Oxygen + 2 H+ <=> CMP-N-glycoloylneuraminate + 2 Ferricytochrome b5 + H2O (R01115, EC 1.14.18.2). Catalysed by CMP-N-acetylneuraminate monooxygenase: cmah (117483221).

Reaction sequence 34:
(1) Pregnenolone <=> 17alpha-Hydroxypregnenolone. Reaction R03783 (117480807, cyp17a1), as in step 1 of reaction sequence 28.
(2) 17alpha-Hydroxypregnenolone <=> Dehydroepiandrosterone. Reaction R08517 (117480807, cyp17a1), as in step 2 of reaction sequence 28.
(3) Dehydroepiandrosterone <=> Androstenedione. Reaction R01837 (hsd3b1), as in step 3 of reaction sequence 28.
(4) Androstenedione <=> Testosterone. Testosterone + NAD+ <=> Androstenedione + NADH + H+ (R01836, EC 1.1.1.239). Catalysed by 17beta-estradiol 17-dehydrogenase / 3alpha(17beta)-hydroxysteroid dehydrogenase (NAD+) / 3-oxoacyl-[acyl-carrier protein] reductase alpha subunit: hsd17b8 (117477505). Alternatively: Testosterone + NADP+ <=> Androstenedione + NADPH + H+ (R01838, EC 1.1.1.64). Catalysed by testosterone 17beta-dehydrogenase (NADP+): hsd17b3 (117473167).
(5) Testosterone <=> Dihydrotestosterone. Dihydrotestosterone + NADP+ <=> Testosterone + NADPH + H+ (R02497, EC 1.3.1.22). Catalysed by 3-oxo-5-alpha-steroid 4-dehydrogenase 1: srd5a1 (117477891); 3-oxo-5-alpha-steroid 4-dehydrogenase 2: srd5a2a (117484593); 3-oxo-5-alpha-steroid 4-dehydrogenase 3 / polyprenol reductase: srd5a3 (117496175).

Reaction sequence 35:
(1) Progesterone <=> 17alpha-Hydroxyprogesterone. Progesterone + [Reduced NADPH---hemoprotein reductase] + Oxygen <=> 17alpha-Hydroxyprogesterone + [Oxidized NADPH---hemoprotein reductase] + H2O (R02211, EC 1.14.14.19). Catalysed by steroid 17alpha-monooxygenase / 17alpha-hydroxyprogesterone deacetylase: 117480807, cyp17a1.
(2) 17alpha-Hydroxyprogesterone <=> 11-Deoxycortisol. 17alpha-Hydroxyprogesterone + [Reduced NADPH---hemoprotein reductase] + Oxygen <=> 11-Deoxycortisol + [Oxidized NADPH---hemoprotein reductase] + H2O (R03326, EC 1.14.14.16). Catalysed by steroid 21-monooxygenase: cyp21a2 (117480591).
(3) 11-Deoxycortisol <=> Cortisol. 11-Deoxycortisol + 2 Reduced ferredoxin + Oxygen + 2 H+ <=> Cortisol + 2 Oxidized ferredoxin + H2O (R02843, EC 1.14.15.4). Catalysed by steroid 11beta-monooxygenase: 117480465.
(4) Cortisol <=> Cortisone. Cortisol + NAD+ <=> Cortisone + NADH + H+ (R02834, EC 1.1.1.-). Catalysed by corticosteroid 11-beta-dehydrogenase isozyme 2: hsd11b2 (117468670). Alternatively: Cortisol + NADP+ <=> Cortisone + NADPH + H+ (R02836, EC 1.1.1.146). Catalysed by corticosteroid 11-beta-dehydrogenase isozyme 1: hsd11b1la (117495834).

Reaction sequence 36:
(1) Ammonia <=> Carbamoyl phosphate. 2 ATP + Ammonia + CO2 + H2O <=> 2 ADP + Orthophosphate + Carbamoyl phosphate (R00149, EC 6.3.4.16). Catalysed by carbamoyl-phosphate synthase (ammonia): cps1 (117485740).
(2) Carbamoyl phosphate + L-Ornithine <=> L-Citrulline. Carbamoyl phosphate + L-Ornithine <=> Orthophosphate + L-Citrulline (R01398, EC 2.1.3.3). Catalysed by ornithine carbamoyltransferase: otc (117481326).
(3) L-Citrulline + L-Aspartate <=> N-(L-Arginino)succinate. ATP + L-Citrulline + L-Aspartate <=> AMP + Diphosphate + N-(L-Arginino)succinate (R01954, EC 6.3.4.5). Catalysed by argininosuccinate synthase: ass1 (117476693).
(4) N-(L-Arginino)succinate <=> L-Arginine + Fumarate. N-(L-Arginino)succinate <=> Fumarate + L-Arginine (R01086, EC 4.3.2.1). Catalysed by argininosuccinate lyase: asl (117490210).
(5) L-Arginine <=> L-Ornithine + Urea. L-Arginine + H2O <=> L-Ornithine + Urea (R00551, EC 3.5.3.1). Catalysed by arginase: arg2 (117493754).

Reaction sequence 37:
(1) IMP <=> Xanthosine 5'-phosphate. IMP + NAD+ + H2O <=> Xanthosine 5'-phosphate + NADH + H+ (R01130, EC 1.1.1.205). Catalysed by IMP dehydrogenase: impdh1b (117484898), impdh1a (117491217), impdh2 (117494522).
(2) Xanthosine 5'-phosphate <=> GMP. ATP + Xanthosine 5'-phosphate + Ammonia <=> AMP + Diphosphate + GMP (R01230, EC 6.3.5.2). Catalysed by GMP synthase (glutamine-hydrolysing): gmps (117470034). Alternatively: ATP + Xanthosine 5'-phosphate + L-Glutamine + H2O <=> AMP + Diphosphate + GMP + L-Glutamate (R01231, EC 6.3.5.2). Catalysed by GMP synthase (glutamine-hydrolysing): gmps.
(3) GMP <=> GDP. ATP + GMP <=> ADP + GDP (R00332, EC 2.7.4.8). Catalysed by guanylate kinase: guk1a (117488676).
(4) GDP <=> GTP. ATP + GDP <=> ADP + GTP (R00330, EC 2.7.4.6). Catalysed by nucleoside-diphosphate kinase: 117484704, nme3, nme4, 117493553, nme6, nme7; adenylate/nucleoside-diphosphate kinase: ak9.

Reaction sequence 38:
(1) UMP <=> UDP. ATP + UMP <=> ADP + UDP (R00158, EC 2.7.4.14). Catalysed by UMP-CMP kinase: cmpk1 (117488974); UMP-CMP kinase 2, mitochondrial: cmpk2 (117468884).
(2) UDP <=> UTP. ATP + UDP <=> ADP + UTP (R00156, EC 2.7.4.6). Catalysed by nucleoside-diphosphate kinase: 117484704, nme3, nme4, 117493553, nme6, nme7; adenylate/nucleoside-diphosphate kinase: ak9.
(3) UTP <=> CTP. ATP + UTP + Ammonia <=> ADP + Orthophosphate + CTP (R00571, EC 6.3.4.2). Catalysed by CTP synthase: ctps1b (117474719), 117493745. Alternatively: ATP + UTP + L-Glutamine + H2O <=> ADP + Orthophosphate + CTP + L-Glutamate (R00573, EC 6.3.4.2). Catalysed by CTP synthase: ctps1b, 117493745.
(4) CTP <=> CDP. ATP + CDP <=> ADP + CTP (R00570, EC 2.7.4.6). Catalysed by nucleoside-diphosphate kinase: 117484704, nme3, nme4, 117493553, nme6, nme7; adenylate/nucleoside-diphosphate kinase: ak9.

Reaction sequence 39:
(1) Tetrahydrofolate <=> 5,10-Methylenetetrahydrofolate. 5,10-Methylenetetrahydrofolate + Glycine + H2O <=> Tetrahydrofolate + L-Serine (R00945, EC 2.1.2.1). Catalysed by glycine hydroxymethyltransferase: shmt2 (117489484), shmt1 (117493589), 117494388.
(2) 5,10-Methylenetetrahydrofolate <=> 5,10-Methenyltetrahydrofolate. 5,10-Methylenetetrahydrofolate + NADP+ <=> 5,10-Methenyltetrahydrofolate + NADPH (R01220, EC 1.5.1.5). Catalysed by methylenetetrahydrofolate dehydrogenase (NADP+) / methenyltetrahydrofolate cyclohydrolase / formyltetrahydrofolate synthetase: mthfd1b (117476391). Alternatively: 5,10-Methylenetetrahydrofolate + NAD+ <=> 5,10-Methenyltetrahydrofolate + NADH (R01218, EC 1.5.1.15). Catalysed by methylenetetrahydrofolate dehydrogenase(NAD+) / 5,10-methenyltetrahydrofolate cyclohydrolase: 117472467, mthfd2 (117496918).
(3) 5,10-Methenyltetrahydrofolate <=> 10-Formyltetrahydrofolate. 5,10-Methenyltetrahydrofolate + H2O <=> 10-Formyltetrahydrofolate + H+ (R01655, EC 3.5.4.9). Catalysed by methylenetetrahydrofolate dehydrogenase (NADP+) / methenyltetrahydrofolate cyclohydrolase / formyltetrahydrofolate synthetase: mthfd1b; methylenetetrahydrofolate dehydrogenase(NAD+) / 5,10-methenyltetrahydrofolate cyclohydrolase: 117472467, mthfd2.
(4) 10-Formyltetrahydrofolate <=> Tetrahydrofolate. Tetrahydrofolate + Formate + ATP <=> ADP + Orthophosphate + 10-Formyltetrahydrofolate (R00943, EC 6.3.4.3). Catalysed by methylenetetrahydrofolate dehydrogenase (NADP+) / methenyltetrahydrofolate cyclohydrolase / formyltetrahydrofolate synthetase: mthfd1b; monofunctional C1-tetrahydrofolate synthase, mitochondrial: mthfd1l (117492566).

Reaction sequence 40:
(1) L-Tyrosine <=> 3,4-Dihydroxy-L-phenylalanine. L-Tyrosine + Oxygen <=> 3,4-Dihydroxy-L-phenylalanine + H2O (R00731, EC 1.14.18.1). Catalysed by tyrosinase: tyr (117470246), 117490431. Alternatively: Tetrahydrobiopterin + L-Tyrosine + Oxygen <=> 3,4-Dihydroxy-L-phenylalanine + Dihydrobiopterin + H2O (R01815, EC 1.14.16.2). Catalysed by tyrosine 3-monooxygenase: th2 (117485068), th (117491252).
(2) 3,4-Dihydroxy-L-phenylalanine <=> Dopamine. 3,4-Dihydroxy-L-phenylalanine <=> Dopamine + CO2 (R02080, EC 4.1.1.28). Catalysed by aromatic-L-amino-acid/L-tryptophan decarboxylase: 117480093, 117480719, 117480720.
(3) Dopamine <=> L-Noradrenaline. Dopamine + 2 Ascorbate + Oxygen <=> L-Noradrenaline + 2 Monodehydroascorbate + H2O (R02535, EC 1.14.17.1). Catalysed by dopamine beta-monooxygenase: dbh (117476401).
(4) L-Noradrenaline <=> L-Adrenaline. S-Adenosyl-L-methionine + L-Noradrenaline <=> S-Adenosyl-L-homocysteine + L-Adrenaline (R02533, EC 2.1.1.28). Catalysed by phenylethanolamine N-methyltransferase: 117473456.

Reaction sequence 41:
(1) Pantothenate <=> D-4'-Phosphopantothenate. ATP + Pantothenate <=> ADP + D-4'-Phosphopantothenate (R03018, EC 2.7.1.33). Catalysed by type II pantothenate kinase: pank2 (117478649), pank1a (117499423).
(2) D-4'-Phosphopantothenate <=> (R)-4'-Phosphopantothenoyl-L-cysteine. ATP + D-4'-Phosphopantothenate + L-Cysteine <=> AMP + Diphosphate + (R)-4'-Phosphopantothenoyl-L-cysteine (R04230, EC 6.3.2.51). Catalysed by phosphopantothenate---cysteine ligase (ATP): ppcs (117489702).
(3) (R)-4'-Phosphopantothenoyl-L-cysteine <=> Pantetheine 4'-phosphate. (R)-4'-Phosphopantothenoyl-L-cysteine <=> Pantetheine 4'-phosphate + CO2 (R03269, EC 4.1.1.36). Catalysed by phosphopantothenoylcysteine decarboxylase: ppcdc (117491886).
(4) Pantetheine 4'-phosphate <=> Dephospho-CoA. ATP + Pantetheine 4'-phosphate <=> Diphosphate + Dephospho-CoA (R03035, EC 2.7.7.3). Catalysed by phosphopantetheine adenylyltransferase / dephospho-CoA kinase: coasy (117473464).
(5) Dephospho-CoA <=> CoA. ATP + Dephospho-CoA <=> ADP + CoA (R00130, EC 2.7.1.24). Catalysed by dephospho-CoA kinase: dcakd (117473467); phosphopantetheine adenylyltransferase / dephospho-CoA kinase: coasy.

Reaction sequence 42:
(1) Palmitoyl-CoA <=> 3-Dehydrosphinganine. Palmitoyl-CoA + L-Serine <=> 3-Dehydrosphinganine + CoA + CO2 (R01281, EC 2.3.1.50). Catalysed by serine palmitoyltransferase: sptlc1 (117478922), 117486695, sptlc2b (117498389), sptlc3 (117499669).
(2) 3-Dehydrosphinganine <=> Sphinganine. Sphinganine + NADP+ <=> 3-Dehydrosphinganine + NADPH + H+ (R02978, EC 1.1.1.102). Catalysed by 3-dehydrosphinganine reductase: kdsr (117488388).
(3) Sphinganine <=> Dihydroceramide. Acyl-CoA + Sphinganine <=> CoA + Dihydroceramide (R06517, EC 2.3.1.291, 2.3.1.297, 2.3.1.298, 2.3.1.299). Catalysed by sphingoid base N-stearoyltransferase: cers1 (117497762); sphingoid base N-palmitoyltransferase: 117479466, cers6 (117485735), cers5 (117489750); very-long-chain ceramide synthase: cers2a (117478287), cers2b (117480565), 117488323, 117495643; very-long-chain ceramide synthase / ultra-long-chain ceramide synthase: cers3a (117480207), cers3b (117491732).
(4) Dihydroceramide <=> N-Acylsphingosine. Dihydroceramide + 2 Ferrocytochrome b5 + Oxygen + 2 H+ <=> N-Acylsphingosine + 2 Ferricytochrome b5 + 2 H2O (R06519, EC 1.14.19.17). Catalysed by sphingolipid 4-desaturase/C4-monooxygenase: degs2 (117472453), degs1 (117475893).
(5) N-Acylsphingosine <=> Sphingosine. N-Acylsphingosine + H2O <=> Fatty acid + Sphingosine (R01494, EC 3.5.1.23). Catalysed by alkaline ceramidase: acer2 (117482131), acer1 (117495179); acid ceramidase: asah1b (117482345); neutral ceramidase: asah2 (117469443).

Reaction sequence 43:
(1) (Glc)3 (GlcNAc)2 (Man)9 (Asn)1 <=> (Glc)2 (GlcNAc)2 (Man)9 (Asn)1. H2O + G00009 <=> beta-D-Glucose + G00171 (R05979, EC 3.2.1.106). Catalysed by mannosyl-oligosaccharide glucosidase: mogs (117482144).
(2) (Glc)2 (GlcNAc)2 (Man)9 (Asn)1 <=> (Glc)1 (GlcNAc)2 (Man)9 (Asn)1. H2O + G00171 <=> D-Glucose + G00010 (R05980, EC 3.2.1.207). Catalysed by mannosyl-oligosaccharide alpha-1,3-glucosidase: ganab (117488142).
(3) (Glc)1 (GlcNAc)2 (Man)9 (Asn)1 <=> (GlcNAc)2 (Man)9 (Asn)1. H2O + G00010 <=> D-Glucose + G00011 (R05981, EC 3.2.1.207). Catalysed by mannosyl-oligosaccharide alpha-1,3-glucosidase: ganab.
(4) (GlcNAc)2 (Man)9 (Asn)1 <=> (GlcNAc)2 (Man)8 (Asn)1. H2O + G00011 <=> D-Mannose + G10694 (R06722, EC 3.2.1.209). Catalysed by endoplasmic reticulum Man9GlcNAc2 1,2-alpha-mannosidase: man1b1b (117472485), man1b1a (117478935).
(5) (GlcNAc)2 (Man)8 (Asn)1 <=> (GlcNAc)2 (Man)5 (Asn)1. G10694 + 3 H2O <=> G00012 + 3 D-Mannose (R12479, EC 3.2.1.113). Catalysed by mannosyl-oligosaccharide alpha-1,2-mannosidase: 117486858, man1a1 (117486989), man1a2 (117495845), 117500575.

Reaction sequence 44 (genes listed for only part of it):
(1) Keratan sulfate <=> (Gal)2 (GlcNAc)2 (S)3. Reaction R07805. No gene is listed for this step.
(2) (Gal)2 (GlcNAc)2 (S)3 <=> (Gal)2 (GlcNAc)2 (S)2. G01945 + H2O <=> G01977 + Sulfate (R07806, EC 3.1.6.4). Catalysed by N-acetylgalactosamine-6-sulfatase: galns (117471744).
(3) (Gal)2 (GlcNAc)2 (S)2 <=> (Gal)1 (GlcNAc)2 (S)2. G01977 + H2O <=> G13073 + D-Galactose (R07807, EC 3.2.1.23). Catalysed by beta-galactosidase: glb1 (117482283).
(4) (Gal)1 (GlcNAc)2 (S)2 <=> (Gal)1 (GlcNAc)2 (S)1. G13073 + H2O <=> G13074 + Sulfate (R07808, EC 3.1.6.14). Catalysed by N-acetylglucosamine-6-sulfatase: gnsb, gnsa.
(5) (Gal)1 (GlcNAc)2 (S)1 <=> (Gal)1 (GlcNAc)1 (S)1. G13074 + H2O <=> G01391 + N-Acetyl-D-glucosamine (R07809, EC 3.2.1.52). Catalysed by hexosaminidase: hexb (117476588), hexa (117491637).
- Alternative to steps 4-5: (Gal)1 (GlcNAc)2 (S)2 <=> (Gal)1 (GlcNAc)1 (S)1. G13073 + H2O <=> G01391 + N-Acetyl-D-glucosamine 6-sulfate (R07810, EC 3.2.1.52). Catalysed by hexosaminidase: hexb, hexa.

Reaction sequence 45:
(1) GTP <=> (8S)-3',8-Cyclo-7,8-dihydroguanosine 5'-triphosphate. GTP + S-Adenosyl-L-methionine + Reduced acceptor <=> (8S)-3',8-Cyclo-7,8-dihydroguanosine 5'-triphosphate + 5'-Deoxyadenosine + L-Methionine + Acceptor (R09394, EC 4.1.99.22). Catalysed by GTP 3',8-cyclase / cyclic pyranopterin monophosphate synthase: mocs1 (117476227).
(2) (8S)-3',8-Cyclo-7,8-dihydroguanosine 5'-triphosphate <=> Precursor Z. (8S)-3',8-Cyclo-7,8-dihydroguanosine 5'-triphosphate + H2O <=> Precursor Z + Diphosphate (R11372, EC 4.6.1.17). Catalysed by GTP 3',8-cyclase / cyclic pyranopterin monophosphate synthase: mocs1.
(3) Precursor Z <=> Molybdopterin. Precursor Z + 2 Thiocarboxy-[sulfur-carrier protein] <=> Molybdopterin + 2 Sulfur-carrier protein (R09395, EC 2.8.1.12). Catalysed by molybdopterin synthase catalytic subunit: 117471974.
(4) Molybdopterin <=> Adenylated molybdopterin. ATP + Molybdopterin <=> Diphosphate + Adenylated molybdopterin (R09726, EC 2.7.7.75). Catalysed by gephyrin: gphna (117486702), gphnb (117486860).
(5) Adenylated molybdopterin <=> Molybdoenzyme molybdenum cofactor. Adenylated molybdopterin + Molybdate <=> Molybdoenzyme molybdenum cofactor + AMP + H2O (R09735, EC 2.10.1.1). Catalysed by gephyrin: gphna, gphnb.

Reaction sequence 46:
(1) GMP <=> Guanosine. GMP + H2O <=> Guanosine + Orthophosphate (R01227, EC 3.1.3.5). Catalysed by 5'-nucleotidase: 117470835, nt5c2b, nt5c2l1, nt5c1aa, nt5c2a, 117484598, 117486963, 117494539; 5'-nucleotidase: 117477218, 117498807.
(2) Guanosine <=> Guanine. Guanosine + Orthophosphate <=> Guanine + alpha-D-Ribose 1-phosphate (R02147, EC 2.4.2.1). Catalysed by purine-nucleoside phosphorylase: pnp4a, pnp6, pnp5a, 117500075.
(3) Guanine <=> Xanthine. Guanine + H2O <=> Xanthine + Ammonia (R01676, EC 3.5.4.3). Catalysed by guanine deaminase: gda (117496855).
(4) Xanthine <=> Urate. Reaction R02103 (117475733), as in step 7 of reaction sequence 16. Alternatively: Reaction R02107 (117475733), as in step 7 of reaction sequence 16.

Reaction sequence 47:
(1) L-Tyrosine <=> 3-Iodo-L-tyrosine. Hydroiodic acid + 3-Iodo-L-tyrosine <=> Iodine + L-Tyrosine (R03539, EC 1.11.1.8). Catalysed by thyroid peroxidase: 117486655, epx (117491490).
(2) 3-Iodo-L-tyrosine <=> 3,5-Diiodo-L-tyrosine. Hydroiodic acid + 3,5-Diiodo-L-tyrosine <=> 3-Iodo-L-tyrosine + Iodine (R03973, EC 1.11.1.8). Catalysed by thyroid peroxidase: 117486655, epx.
(3) 3,5-Diiodo-L-tyrosine <=> Triiodothyronine. 3-Iodo-L-tyrosine + 3,5-Diiodo-L-tyrosine + Hydrogen peroxide <=> Triiodothyronine + Dehydroalanine + 2 H2O (R03953, EC 1.11.1.8). Catalysed by thyroid peroxidase: 117486655, epx.
(4) From the product of step 2: 3,5-Diiodo-L-tyrosine <=> Thyroxine. 2 3,5-Diiodo-L-tyrosine + Hydrogen peroxide <=> Thyroxine + Dehydroalanine + 2 H2O (R03208, EC 1.11.1.8). Catalysed by thyroid peroxidase: 117486655, epx.

Reaction sequence 48:
(1) L-Methionine <=> S-Adenosyl-L-methionine. Reaction R00177 (117474113, mat2aa, mat2al, mat2ab, mat1a), as in step 1 of reaction sequence 12.
(2) S-Adenosyl-L-methionine <=> S-Adenosyl-L-homocysteine. S-Adenosyl-L-methionine + DNA cytosine <=> S-Adenosyl-L-homocysteine + 5-Methylcytosine in DNA (R04858, EC 2.1.1.37). Catalysed by DNA (cytosine-5)-methyltransferase 1: dnmt1 (117492631); DNA (cytosine-5)-methyltransferase 3: 117486998, dnmt3ab (117493892).
(3) S-Adenosyl-L-homocysteine <=> L-Homocysteine. S-Adenosyl-L-homocysteine + H2O <=> Adenosine + L-Homocysteine (R00192, EC 3.13.2.1). Catalysed by adenosylhomocysteinase: ahcyl2b (117483163), 117489985, 117491344, ahcy (117493965), ahcyl1 (117494160).
(4) L-Serine + L-Homocysteine <=> L-Cystathionine. L-Serine + L-Homocysteine <=> L-Cystathionine + H2O (R01290, EC 4.2.1.22). Catalysed by cystathionine beta-synthase: cbsb (117481463), cbsa (117499123).

Reaction sequence 49:
(1) IMP <=> N6-(1,2-Dicarboxyethyl)-AMP. GTP + IMP + L-Aspartate <=> GDP + Orthophosphate + N6-(1,2-Dicarboxyethyl)-AMP (R01135, EC 6.3.4.4). Catalysed by adenylosuccinate synthase: adss1 (117477281), adss2 (117499750), adss2l (117499752).
(2) N6-(1,2-Dicarboxyethyl)-AMP <=> AMP. N6-(1,2-Dicarboxyethyl)-AMP <=> Fumarate + AMP (R01083, EC 4.3.2.2). Catalysed by adenylosuccinate lyase: adsl.
(3) AMP => ADP. ATP + AMP <=> 2 ADP (R00127, EC 2.7.4.3). Catalysed by adenylate kinase: ak1 (117476424), ak2 (117478120), ak8 (117485204), 117486061, ak7b (117486332), ak4 (117495714), ak5 (117500320); adenylate kinase: ak6 (117472792); adenylate/nucleoside-diphosphate kinase: ak9. Alternatively: Nucleoside triphosphate + AMP <=> NDP + ADP (R00333, EC 2.7.4.10). Catalysed by nucleoside-triphosphate--adenylate kinase: ak3 (117476412).
(4) ADP <=> ATP. ATP + NDP <=> ADP + Nucleoside triphosphate (R00331, EC 2.7.4.6). Catalysed by nucleoside-diphosphate kinase: 117484704, nme3, nme4, 117493553, nme6, nme7; adenylate/nucleoside-diphosphate kinase: ak9.

Reaction sequence 50:
(1) 1-Phosphatidyl-D-myo-inositol <=> 1-Phosphatidyl-1D-myo-inositol 4-phosphate. ATP + 1-Phosphatidyl-D-myo-inositol <=> ADP + 1-Phosphatidyl-1D-myo-inositol 4-phosphate (R03361, EC 2.7.1.67). Catalysed by phosphatidylinositol 4-kinase A: pi4kab (117472422), pi4kaa (117476364); phosphatidylinositol 4-kinase type 2: pi4k2a (117474594), pi4k2b (117482552); phosphatidylinositol 4-kinase B: pi4kb (117470617), 117482785.
(2) 1-Phosphatidyl-1D-myo-inositol 4-phosphate <=> 1-Phosphatidyl-D-myo-inositol 4,5-bisphosphate. ATP + 1-Phosphatidyl-1D-myo-inositol 4-phosphate <=> ADP + 1-Phosphatidyl-D-myo-inositol 4,5-bisphosphate (R03469, EC 2.7.1.68). Catalysed by 1-phosphatidylinositol-4-phosphate 5-kinase: 117476062, 117477729, pip5k1ba (117478991), 117480370, 117488315, pip5k1ca (117496007); phosphatidylinositol-4-phosphate 5-kinase-like protein 1: 117473005, pip5kl1 (117484667).
(3) 1-Phosphatidyl-D-myo-inositol 4,5-bisphosphate <=> D-myo-Inositol 1,4,5-trisphosphate. 1-Phosphatidyl-D-myo-inositol 4,5-bisphosphate + H2O <=> D-myo-Inositol 1,4,5-trisphosphate + 1,2-Diacyl-sn-glycerol (R03435, EC 3.1.4.11). Catalysed by phosphatidylinositol phospholipase C, gamma-1: plcg1 (117479579), 117495768; phosphatidylinositol phospholipase C, delta: 117473330, 117485660, 117488332, plcd3a (117493297), plcd1a (117495026), 117498928; phosphatidylinositol phospholipase C, beta: plcb2 (117478554), 117487187, plcb3 (117487814), 117498340, plcb1l (117498362); phosphatidylinositol phospholipase C, gamma-2: plcg2 (117484411); phosphatidylinositol phospholipase C, epsilon: plce1 (117473657); phosphatidylinositol phospholipase C, zeta: 117495003; phosphatidylinositol phospholipase C, eta: plch1 (117468724), plch2b (117489637), plch2a (117494696).
(4) D-myo-Inositol 1,4,5-trisphosphate <=> 1D-myo-Inositol 1,3,4,5-tetrakisphosphate. ATP + D-myo-Inositol 1,4,5-trisphosphate <=> ADP + 1D-myo-Inositol 1,3,4,5-tetrakisphosphate (R03433, EC 2.7.1.127). Catalysed by 1D-myo-inositol-triphosphate 3-kinase: itpkcb (117470528), si:ch73-22a13.3 (117488296), itpka (117495098), itpkb (117498395).

Reaction sequence 51:
(1) 1D-myo-Inositol 1,3,4,5-tetrakisphosphate <=> 1D-myo-Inositol 1,3,4-trisphosphate. 1D-myo-Inositol 1,3,4,5-tetrakisphosphate + H2O <=> 1D-myo-Inositol 1,3,4-trisphosphate + Orthophosphate (R03430, EC 3.1.3.56). Catalysed by inositol polyphosphate 5-phosphatase INPP5A: inpp5a (117475901), inpp5l (117496888); inositol polyphosphate 5-phosphatase INPP5J/K: inpp5ja (117476318), inpp5ka (117477004), inpp5kb (117490534), inpp5jb (117496833).
(2) 1D-myo-Inositol 1,3,4-trisphosphate <=> D-myo-Inositol 3,4-bisphosphate. 1D-myo-Inositol 1,3,4-trisphosphate + H2O <=> D-myo-Inositol 3,4-bisphosphate + Orthophosphate (R03427, EC 3.1.3.57). Catalysed by inositol polyphosphate 1-phosphatase: inpp1 (117489785).
(3) D-myo-Inositol 3,4-bisphosphate <=> 1D-myo-Inositol 3-phosphate. D-myo-Inositol 3,4-bisphosphate + H2O <=> 1D-myo-Inositol 3-phosphate + Orthophosphate (R04372, EC 3.1.3.66). Catalysed by inositol polyphosphate-4-phosphatase: 117469816, 117477417, inpp4aa (117481311), inpp4b (117481701).
(4) 1D-myo-Inositol 3-phosphate <=> myo-Inositol. 1D-myo-Inositol 3-phosphate + H2O <=> myo-Inositol + Orthophosphate (R01187, EC 3.1.3.25). Catalysed by myo-inositol-1(or 4)-monophosphatase: impa1 (117469453), 117485060, 117485074, 117498028, 117498386.

Reaction sequence 52:
(1) [Protein]-L-serine <=> (Xyl)1 (Ser)1. UDP-D-xylose + [Protein]-L-serine <=> UDP + G00154 (R05925, EC 2.4.2.26). Catalysed by protein xylosyltransferase: xylt1 (117483076), xylt2 (117492066), 117493605.
(2) (Xyl)1 (Ser)1 <=> (Gal)1 (Xyl)1 (Ser)1. UDP-D-galactose + G00154 <=> UDP + G00155 (R05926, EC 2.4.1.133). Catalysed by xylosylprotein 4-beta-galactosyltransferase: b4galt7 (117469666).
(3) (Gal)1 (Xyl)1 (Ser)1 <=> (Gal)2 (Xyl)1 (Ser)1. UDP-D-galactose + G00155 <=> UDP + G00156 (R05927, EC 2.4.1.134). Catalysed by galactosylxylosylprotein 3-beta-galactosyltransferase: b3galt6 (117486501).
(4) (Gal)2 (Xyl)1 (Ser)1 <=> (Gal)2 (GlcA)1 (Xyl)1 (Ser)1. UDP-D-glucuronate + G00156 <=> UDP + G00157 (R05928, EC 2.4.1.135). Catalysed by galactosylgalactosylxylosylprotein 3-beta-glucuronosyltransferase 3: b3gat3 (117487961).

Reaction sequence 53:
(1) L-Tryptophan <=> 5-Hydroxy-L-tryptophan. Tetrahydrobiopterin + L-Tryptophan + Oxygen <=> 5-Hydroxy-L-tryptophan + Dihydrobiopterin + H2O (R01814, EC 1.14.16.4). Catalysed by tryptophan 5-monooxygenase: 117491105, tph1a (117491916), tph2 (117496619).
(2) 5-Hydroxy-L-tryptophan <=> Serotonin. 5-Hydroxy-L-tryptophan <=> Serotonin + CO2 (R02701, EC 4.1.1.28). Catalysed by aromatic-L-amino-acid/L-tryptophan decarboxylase: 117480093, 117480719, 117480720.
(3) Serotonin <=> N-Acetylserotonin. Acetyl-CoA + Serotonin <=> CoA + N-Acetylserotonin (R02911, EC 2.3.1.87). Catalysed by arylalkylamine N-acetyltransferase: 117480002, aanat1 (117482324), aanat2 (117493183).
(4) N-Acetylserotonin <=> Melatonin. S-Adenosyl-L-methionine + N-Acetylserotonin <=> S-Adenosyl-L-homocysteine + Melatonin (R03130, EC 2.1.1.4). Catalysed by acetylserotonin O-methyltransferase: asmt2 (117480060), asmt (117485872).

Reaction sequence 54 (genes listed for only part of it):
(1) L-Histidine <=> Urocanate. L-Histidine <=> Urocanate + Ammonia (R01168, EC 4.3.1.3). Catalysed by histidine ammonia-lyase: 117483282, hal (117494978).
(2) Urocanate <=> 4-Imidazolone-5-propanoate. 4-Imidazolone-5-propanoate <=> Urocanate + H2O (R02914, EC 4.2.1.49). Catalysed by urocanate hydratase: uroc1 (117489401).
(3) 4-Imidazolone-5-propanoate <=> N-Formimino-L-glutamate. 4-Imidazolone-5-propanoate + H2O <=> N-Formimino-L-glutamate (R02288, EC 3.5.2.7). Catalysed by imidazolonepropionase: amdhd1 (117484823).
(4) N-Formimino-L-glutamate <=> N-Formyl-L-glutamate. Reaction R02286. No gene is listed for this step.
(5) N-Formyl-L-glutamate <=> L-Glutamate. Reaction R00525. No gene is listed for this step.
- Alternative to steps 4-5: N-Formimino-L-glutamate <=> L-Glutamate. 5-Formiminotetrahydrofolate + L-Glutamate <=> Tetrahydrofolate + N-Formimino-L-glutamate (R02287, EC 2.1.2.5). Catalysed by glutamate formiminotransferase / formiminotetrahydrofolate cyclodeaminase: ftcd (117469134).

Reaction sequence 55:
(1) Glycine + Lipoylprotein <=> [Protein]-S8-aminomethyldihydrolipoyllysine + CO2 (R03425, EC 1.4.4.2). Catalysed by glycine cleavage system P protein (glycine dehydrogenase): gldc (117472795).

The pathway described above: Metabolic pathways - Trematomus bernacchii (emerald rockcod)
KEGG pathway tben01100
